Cardiolipin Biosynthesis CL(22:6(4Z,7Z,10Z,13Z,16Z,19Z)/22:6(4Z,7Z,10Z,13Z,16Z,19Z)/18:0/14:0) (SMP0344823)

Organism: Mus musculus
Category: Metabolite Pathway / Metabolic

Summary:
Cardiolipin (CL) is an important component of the inner mitochondrial membrane where it constitutes about 20% of the total lipid composition. It is essential for the optimal function of numerous enzymes that are involved in mitochondrial energy metabolism (Wikipedia). Cardiolipin biosynthesis occurs mainly in the mitochondria, but there also exists an alternative synthesis route for CDP-diacylglycerol that takes place in the endoplasmic reticulum. This second route may supplement this pathway. All membrane-localized enzymes are coloured dark green in the image. First, dihydroxyacetone phosphate (or glycerone phosphate) from glycolysis is used by the cytosolic enzyme glycerol-3-phosphate dehydrogenase [NAD(+)] to synthesize sn-glycerol 3-phosphate. Second, the mitochondrial outer membrane enzyme glycerol-3-phosphate acyltransferase esterifies an acyl-group to the sn-1 position of sn-glycerol 3-phosphate to form 1-acyl-sn-glycerol 3-phosphate (lysophosphatidic acid or LPA). Third, the enzyme 1-acyl-sn-glycerol-3-phosphate acyltransferase converts LPA into phosphatidic acid (PA or 1,2-diacyl-sn-glycerol 3-phosphate) by esterifying an acyl-group to the sn-2 position of the glycerol backbone. PA is then transferred to the inner mitochondrial membrane to continue cardiolipin synthesis. Fourth, magnesium-dependent phosphatidate cytidylyltransferase catalyzes the conversion of PA into CDP-diacylglycerol. Fifth, CDP-diacylglycerol--glycerol-3-phosphate 3-phosphatidyltransferase synthesizes phosphatidylglycerophosphate (PGP). Sixth, phosphatidylglycerophosphatase and protein-tyrosine phosphatase dephosphorylates PGP to form phosphatidylglycerol (PG). Last, cardiolipin synthase catalyzes the synthesis of cardiolipin by transferring a phosphatidyl group from a second CDP-diacylglycerol to PG. It requires a divalent metal cation cofactor.

Reactions among these elements:
1. Dihydroxyacetone phosphate + NADH => Glycerol 3-phosphate + NAD; catalyst: Glycerol-3-phosphate dehydrogenase [NAD(+)], cytoplasmic (Gpd1)
2. Docosahexaenoyl-CoA + Glycerol 3-phosphate => Coenzyme A + LysoPA(22:6(4Z,7Z,10Z,13Z,16Z,19Z)/0:0); catalyst: Glycerol-3-phosphate acyltransferase (Gpam)
3. LysoPA(22:6(4Z,7Z,10Z,13Z,16Z,19Z)/0:0) + Docosahexaenoyl-CoA => PA(22:6(4Z,7Z,10Z,13Z,16Z,19Z)/22:6(4Z,7Z,10Z,13Z,16Z,19Z)) + Coenzyme A; catalyst: 1-Acyl-sn-glycerol-3-phosphate acyltransferase epsilon (Agpat5)
4. Cytidine triphosphate + PA(22:6(4Z,7Z,10Z,13Z,16Z,19Z)/22:6(4Z,7Z,10Z,13Z,16Z,19Z)) => Pyrophosphate + CDP-DG(22:6(4Z,7Z,10Z,13Z,16Z,19Z)/22:6(4Z,7Z,10Z,13Z,16Z,19Z)); catalyst: Phosphatidate cytidylyltransferase 2 (Cds2)
5. CDP-DG(22:6(4Z,7Z,10Z,13Z,16Z,19Z)/22:6(4Z,7Z,10Z,13Z,16Z,19Z)) + Glycerol 3-phosphate => PGP(22:6(4Z,7Z,10Z,13Z,16Z,19Z)/22:6(4Z,7Z,10Z,13Z,16Z,19Z)) + Cytidine monophosphate; catalyst: CDP-diacylglycerol--glycerol-3-phosphate 3-phosphatidyltransferase, mitochondrial (Pgs1)

Proteins:
Glycerol-3-phosphate dehydrogenase [NAD(+)], cytoplasmic (Gpd1, P13707); Glycerol-3-phosphate dehydrogenase [NAD(+)], cytoplasmic (Gpd1, Q5DTS5); 1-Acyl-sn-glycerol-3-phosphate acyltransferase epsilon (Agpat5, Q9D1E8); 1-acyl-sn-glycerol-3-phosphate acyltransferase epsilon (Agpat5, Q8CGN6); Phosphatidate cytidylyltransferase 2 (Cds2, Q99L43); Phosphatidate cytidylyltransferase 2 (Cds2, Q6NSU1); CDP-diacylglycerol--glycerol-3-phosphate 3-phosphatidyltransferase, mitochondrial (Pgs1, Q8BHF7); CDP-diacylglycerol--glycerol-3-phosphate 3-phosphatidyltransferase, mitochondrial (Pgs1, Q8R4R7); Phosphatidylglycerophosphatase and protein-tyrosine phosphatase 1 (Ptpmt1, Q66GT5); Phosphatidylglycerophosphatase and protein-tyrosine phosphatase 1 (Ptpmt1, Q9D622); Glycerol-3-phosphate acyltransferase; Cardiolipin synthase

Genes in the diagram:
Gpam, Crls1

Metabolites:
CDP-DG(18:0/14:0); CDP-DG(22:6(4Z,7Z,10Z,13Z,16Z,19Z)/22:6(4Z,7Z,10Z,13Z,16Z,19Z)); Coenzyme A; Cytidine monophosphate; Cytidine triphosphate; Dihydroxyacetone phosphate; Docosahexaenoyl-CoA; Glycerol 3-phosphate; Hydrogen Ion; LysoPA(22:6(4Z,7Z,10Z,13Z,16Z,19Z)/0:0); NAD; NADH; PA(22:6(4Z,7Z,10Z,13Z,16Z,19Z)/22:6(4Z,7Z,10Z,13Z,16Z,19Z)); PG(16:0/16:0); PGP(22:6(4Z,7Z,10Z,13Z,16Z,19Z)/22:6(4Z,7Z,10Z,13Z,16Z,19Z)); Phosphate; Pyrophosphate; Water

References:
PMID 3027100, PMID 3755721, PMID 3015943, PMID 1721057, PMID 16682971, PMID 16141072